A KEGG organism pathway
Organism: Corynebacterium sp. ATCC 6931 (Prokaryotes > Bacteria > Actinomycetota > Corynebacterium)
The steps and any description are KEGG's general ones. This genome's genes are matched to them by orthology.

Reactions:
- L-Methionine => S-Adenosyl-L-methionine. Orthophosphate + Diphosphate + S-Adenosyl-L-methionine <=> ATP + L-Methionine + H2O (R00177, EC 2.5.1.6). Catalysed by S-adenosylmethionine synthetase: metK (DR71_2176).

The pathway described above: Biosynthesis of various plant secondary metabolites - Corynebacterium sp. ATCC 6931
KEGG pathway coa00999
Class: Metabolism > Biosynthesis of other secondary metabolites
